faecalibacterium_taiwanense (brovolia/bacmodel): aerobic respiration I (cytochrome c)
Organism: Faecalibacterium taiwanense
7 reactions.

reaction | equation | compartment | EC | gene rule | PMID
rxn08527_c0: fumarate reductase | Fumarate + Menaquinol 8 -> Succinate + Menaquinone 8 | cytosol | 1.3.5.1 | - | -
rxn09272_c0: fumarate reductase complex (i.e. FRD, involved in anaerobic respiration, repressed in aerobic respiration) | Succinate + Ubiquinone-8 -> Fumarate + Ubiquinol-8 | cytosol | 1.3.5.1 | - | -
rxn08528_c0: fumarate reductase | Fumarate + 2-Demethylmenaquinol 8 -> Succinate + 2-Demethylmenaquinone 8 | cytosol | 1.3.5.1 | - | -
rxn09417_c0: Succinic dehydrogenase | Succinate + Ubiquinone-6 -> Fumarate + Ubiquinol-6 | cytosol | 1.3.5.1 | - | -
rxn10619_c0: fumarate reductase | Fumarate + Menaquinol6 -> Succinate + Menaquinone6 | cytosol | 1.3.5.1 | - | -
rxn13706_c0: succinate dehydrogenase (menaquinol 7:0 proton) | Fumarate [cytosol] + mql7 [extracellular space] <-> Succinate [cytosol] + Menaquinone 7 [extracellular space] | several | 1.3.5.1 | - | -
rxn13707_c0: succinate dehydrogenase (methylmenaquinol 7: 0proton) | Fumarate [cytosol] + methymenaquinol 7 [extracellular space] -> Succinate [cytosol] + methylmenaquinone 7 [extracellular space] | several | 1.3.5.1 | - | -